Path2Models BMID000000142747: Synthesis and degradation of ketone bodies
Organism: Leptospira interrogans serogroup Icterohaemorrhagiae serovar Lai (strain IPAV)
2 reactions and 4 genes.
The model assigns no subsystems; reactions are grouped by the KEGG pathway of their KEGG reaction, so a group may be only a fragment of its pathway. Arrows are two-way because the pipeline did not curate directions.

reaction | equation | compartment | EC | gene rule | PMID
Acetyl-CoA:acetyl-CoA C-acetyltransferase | CoA + acetoacetyl-CoA(4-) <=> 2 acetyl-CoA(4-) | intracellular | 2.3.1.16, 2.3.1.9 | LIF_A0390 or LIF_A2529 or LIF_A3297 | -
(S)-3-hydroxy-3-methylglutaryl-CoA acetoacetate-lyase (acetyl-CoA-forming) | acetoacetate + acetyl-CoA(4-) <=> (3S)-3-hydroxy-3-methylglutaryl-CoA(5-) | intracellular | 4.1.3.4 | LIF_A0692 | -